45979.5 (emmamglass/ProbioticsAndWomensHealth): Biosynthesis of siderophore group nonribosomal peptides
Organism: Nocardia pseudobrasiliensis
3 reactions and 9 genes.
The model file names no subsystems; reactions are grouped by the subsystem or pathway that their identifiers have in BiGG, VMH, KEGG or MetaCyc, so a group may be only a fragment of its pathway.
Identifiers like pft:JBW_01673 are KEGG genes, often of other species, which seem to stand in for this genome's matching genes.

- H2O + Isochorismate <=> 2,3-Dihydroxy-2,3-dihydrobenzoate + Pyruvate in the cytosol. Isochorismate pyruvate-hydrolase (EC 3.3.2.1), encoded by pft:JBW_01673 or req:REQ_08100 or salj:SMD11_1313 or nod:FOH10_05470 or hch:HCH_06565.
- NAD + 2,3-Dihydroxy-2,3-dihydrobenzoate => NADH + H+ + 2,3-Dihydroxybenzoate in the cytosol. (2S,3S)-2,3-dihydro-2,3-dihydroxybenzoate:NAD+ oxidoreductase (EC 1.3.1.28), encoded by kphy:AOZ06_25080 or nbr:O3I_033285 or nod:FOH10_05460.
- Isochorismate => Pyruvate + SALC in the cytosol. Isochorismate Pyruvate-Lyase (Salicylate-Forming) (EC 4.2.99.21), encoded by ntp:CRH09_03995.

Genes: pft:JBW_01673, req:REQ_08100, salj:SMD11_1313, nod:FOH10_05470, hch:HCH_06565, kphy:AOZ06_25080, nbr:O3I_033285, nod:FOH10_05460, ntp:CRH09_03995